One subsystem of bin86.mdl (vicru93/Community-scale-metabolic-modelling-in-AD), a genome-scale metabolic model of an organism or community that the file does not name: 20 reactions and 40 genes.
The model file names no subsystems; reactions are grouped by the subsystem or pathway that their identifiers have in BiGG, VMH, KEGG or MetaCyc, so a group may be only a fragment of its pathway.

1. ATP:oxaloacetate carboxy-lyase (transphosphorylating;phosphoenolpyruvate-forming), EC 4.1.1.49
   ATP + Oxaloacetate => ADP + CO2 + Phosphoenolpyruvate  (cytosol)
   Genes: bin86.fa_assembly.RAST.CDS.227 and bin86.fa_assembly.RAST.CDS.227_mRNA

2. ATP:pyruvate 2-O-phosphotransferase, EC 2.7.1.40
   ADP + Phosphoenolpyruvate + H+ => ATP + Pyruvate  (cytosol)
   Genes: bin86.fa_assembly.RAST.CDS.1321 and bin86.fa_assembly.RAST.CDS.1321_mRNA

3. pyruvate:thiamin diphosphate acetaldehydetransferase (decarboxylating), EC 4.1.1.1, 2.2.1.6, 1.2.4.1
   Pyruvate + TPP + H+ => CO2 + 2-Hydroxyethyl-ThPP  (cytosol)
   Genes: bin86.fa_assembly.RAST.CDS.540 and bin86.fa_assembly.RAST.CDS.540_mRNA

4. 2-(alpha-Hydroxyethyl)thiamine diphosphate:lipoamide, EC 1.2.4.1
   Lipoamide + 2-Hydroxyethyl-ThPP => TPP + S-Acetyldihydrolipoamide  (cytosol)
   Genes: bin86.fa_assembly.RAST.CDS.540 and bin86.fa_assembly.RAST.CDS.540_mRNA

5. acetyl-CoA:enzyme N6-(dihydrolipoyl)lysine S-acetyltransferase, EC 2.3.1.12
   CoA + S-Acetyldihydrolipoamide => Acetyl-CoA + Dihydrolipoamide  (cytosol)
   Genes: bin86.fa_assembly.RAST.CDS.541_mRNA and bin86.fa_assembly.RAST.CDS.541

6. Acetate:CoA ligase (ADP-forming), EC 6.2.1.13
   ADP + Phosphate + Acetyl-CoA => ATP + CoA + Acetate  (cytosol)
   Genes: bin86.fa_assembly.RAST.CDS.1307_mRNA and bin86.fa_assembly.RAST.CDS.1307 and bin86.fa_assembly.RAST.CDS.188_mRNA and bin86.fa_assembly.RAST.CDS.188

7. pyruvate:ferredoxin 2-oxidoreductase (CoA-acetylating), EC 1.2.7.-, 1.2.7.1
   CoA + Pyruvate + 2 Oxidizedferredoxin => CO2 + Acetyl-CoA + H+ + 2 Reducedferredoxin  (cytosol)
   Genes: (bin86.fa_assembly.RAST.CDS.1323 and bin86.fa_assembly.RAST.CDS.1222) or (bin86.fa_assembly.RAST.CDS.1322 and bin86.fa_assembly.RAST.CDS.1223) or (bin86.fa_assembly.RAST.CDS.1323 and bin86.fa_assembly.RAST.CDS.1224)

8. 2-phospho-D-glycerate hydro-lyase (phosphoenolpyruvate-forming), EC 4.2.1.11
   2-Phospho-D-glycerate <=> H2O + Phosphoenolpyruvate  (cytosol)
   Genes: bin86.fa_assembly.RAST.CDS.1623 and bin86.fa_assembly.RAST.CDS.1623_mRNA

9. D-Glyceraldehyde-3-phosphate:NAD+ oxidoreductase(phosphorylating), EC 1.2.1.12, 1.2.1.59
   NAD + Phosphate + Glyceraldehyde3-phosphate <=> NADH + H+ + 1,3-Bisphospho-D-glycerate  (cytosol)
   Genes: bin86.fa_assembly.RAST.CDS.1860_mRNA and bin86.fa_assembly.RAST.CDS.1860

10. ATP:3-phospho-D-glycerate 1-phosphotransferase, EC 2.7.2.3
   ATP + 3-Phosphoglycerate <=> ADP + 1,3-Bisphospho-D-glycerate  (cytosol)
   Genes: bin86.fa_assembly.RAST.CDS.1859 and bin86.fa_assembly.RAST.CDS.1859_mRNA

11. 3-Phospho-D-glyceroyl phosphate phosphohydrolase, EC 3.6.1.7
   H2O + 1,3-Bisphospho-D-glycerate => Phosphate + H+ + 3-Phosphoglycerate  (cytosol)
   Genes: bin86.fa_assembly.RAST.CDS.1610 or bin86.fa_assembly.RAST.CDS.25

12. 2-Phospho-D-glycerate 2,3-phosphomutase, EC 5.4.2.12, 5.4.2.11, 5.4.2.1
   2-Phospho-D-glycerate <=> 3-Phosphoglycerate  (cytosol)
   Genes: (bin86.fa_assembly.RAST.CDS.1885_mRNA and bin86.fa_assembly.RAST.CDS.1885) or bin86.fa_assembly.RAST.CDS.1885

13. Acetaldehyde:NAD+ oxidoreductase, EC 1.2.1.3, 1.2.1.5
   H2O + NAD + Acetaldehyde => NADH + Acetate + 2 H+  (cytosol)
   Genes: bin86.fa_assembly.RAST.CDS.1526_mRNA and bin86.fa_assembly.RAST.CDS.1526

14. D-glyceraldehyde-3-phosphate aldose-ketose-isomerase, EC 5.3.1.1
   Glyceraldehyde3-phosphate <=> Glycerone-phosphate  (cytosol)
   Genes: bin86.fa_assembly.RAST.CDS.1856 and bin86.fa_assembly.RAST.CDS.1856_mRNA

15. glycogen synthase (ADPGlc), EC 2.4.1.21
   ADPglucose + glycogen(n-1) <=> ADP + Glycogen  (cytosol)
   Genes: bin86.fa_assembly.RAST.CDS.1737 and bin86.fa_assembly.RAST.CDS.1737_mRNA

16. alpha-D-Glucose 1-phosphate 1,6-phosphomutase, EC 5.4.2.5, 5.4.2.2
   Glucose-1-phosphate <=> D-glucose-6-phosphate  (cytosol)
   Genes: bin86.fa_assembly.RAST.CDS.348_mRNA and bin86.fa_assembly.RAST.CDS.348

17. D-glucose-6-phosphate aldose-ketose-isomerase, EC 5.3.1.9
   D-glucose-6-phosphate <=> D-fructose-6-phosphate  (cytosol)
   Genes: bin86.fa_assembly.RAST.CDS.1621

18. Acetaldehyde:NADP+ oxidoreductase, EC 1.2.1.3, 1.2.1.4, 1.2.1.5
   H2O + NADP + Acetaldehyde => NADPH + Acetate + 2 H+  (cytosol)
   Genes: bin86.fa_assembly.RAST.CDS.1682 and bin86.fa_assembly.RAST.CDS.1682_mRNA

19. D-glucose 1-epimerase, EC 5.1.3.3
   D-Glucose <=> beta-D-Glucose  (cytosol)
   Genes: bin86.fa_assembly.RAST.CDS.1798 and bin86.fa_assembly.RAST.CDS.1798_mRNA

20. phosphoglucose mutase, EC 5.4.2.2
   Glucose-1-phosphate <=> 6-O-phosphonato-alpha-D-glucopyranose  (cytosol)
   Genes: bin86.fa_assembly.RAST.CDS.348_mRNA and bin86.fa_assembly.RAST.CDS.348

Subsystem: Glycolysis / Gluconeogenesis